filtered-Reactions.tbl (DriesClose/Validation-PaRMMoSaHN): 2-oxoisovalerate decarboxylation to isobutanoyl-CoA
Organism: an organism or community that the file does not name
7 reactions and 4 genes.

1. pyruvate:NAD+ 2-oxidoreductase (CoA-acetylating), EC 1.8.1.4, 1.6.4.3
   Pyruvate + NAD + CoA → CO2 + NADH + Acetyl-CoA  (cytosol)
   Genes: NOEMGP_03850 or NOEMGP_05915
   KEGG R00209; MetaNetX MNXR102425

2. glycine synthase, EC 1.4.4.2
   NAD + Glycine + Tetrahydrofolate → CO2 + NH3 + NADH + 5-10-Methylenetetrahydrofolate  (cytosol)
   Genes: (NOEMGP_16120 and NOEMGP_16125) or NOEMGP_03850 or NOEMGP_05915
   KEGG R01221; MetaNetX MNXR100330

3. Dihydrolipoamide:NAD+ oxidoreductase, EC 1.8.1.4, 1.6.4.3
   NAD + Dihydrolipoamide ⇌ H+ + NADH + Lipoamide  (cytosol)
   Genes: NOEMGP_03850 or NOEMGP_05915
   KEGG R01698; MetaNetX MNXR100066

4. 2-oxoadipate dehydrogenase complex, EC 1.8.1.4, 1.6.4.3
   H+ + NAD + CoA + 2-Oxoadipate → CO2 + NADH + Glutaryl-CoA  (cytosol)
   Genes: NOEMGP_03850 or NOEMGP_05915
   KEGG R01933; MetaNetX MNXR94818

5. dihydrolipoylprotein:NAD+ oxidoreductase, EC 1.8.1.4, 1.6.4.3
   NAD + Dihydrolipolprotein ⇌ H+ + NADH + Lipoylprotein  (cytosol)
   Genes: NOEMGP_03850 or NOEMGP_05915
   KEGG R03815; MetaNetX MNXR100069

6. 2-Oxoglutarate dehydrogenase complex, EC 1.8.1.4, 1.6.4.3
   NAD + 2-Oxoglutarate + CoA → CO2 + NADH + Succinyl-CoA  (cytosol)
   Genes: NOEMGP_03850 or NOEMGP_05915
   KEGG R08549; MetaNetX MNXR95655

7. enzyme N6-(dihydrolipoyl)lysine:NAD+ oxidoreductase, EC 1.8.1.4, 1.6.4.3
   NAD + Dihydrolipoamide-E ⇌ H+ + NADH + Enzyme N6-(lipoyl)lysine  (cytosol)
   Genes: NOEMGP_03850 or NOEMGP_05915